# Monobactam biosynthesis - Yersinia pseudotuberculosis 1
KEGG pathway ypc00261
Organism: Yersinia pseudotuberculosis 1 (Prokaryotes > Bacteria > Enterobacteria > Yersinia)
Projected from a reference pathway through KEGG orthologs, so not all of it need apply to this organism.
Class: Metabolism > Biosynthesis of other secondary metabolites

Monobactams are beta-lactam antibiotics containing a monocyclic beta-lactam nucleus, which is structurally different from penicillin and cephalosporin core structures with another fused ring. This diagram shows biosynthesis of nocardicin A, a naturally occurring monobactam, via the pentapeptide formed by condensation of L-4-hydroxyphenylglycine (L-pHPG), L-arginine and L-serine. Other naturally occurring monobactams are also shown but the biosynthetic pathway is not yet fully characterized. Sulfazecin and other 3-aminomonobactamic acid derivatives are derived from serine or threonine, and tabtoxinine-beta-lactam is a phytotoxin. Aztreonam, a synthetic monobactam originally isolated as SQ 26,180 from Chromobacterium violaceum, is the first clinically used monobactam.

Reactions
- L-Aspartate => 4-Phospho-L-aspartate. ATP + L-Aspartate <=> ADP + 4-Phospho-L-aspartate (R00480, EC 2.7.2.4). Catalysed by aspartate kinase: BZ23_3259; bifunctional aspartokinase / homoserine dehydrogenase 1: BZ23_79; bifunctional aspartokinase / homoserine dehydrogenase 2: BZ23_3721.
- Sulfate => Adenylyl sulfate. ATP + Sulfate <=> Diphosphate + Adenylyl sulfate (R00529, EC 2.7.7.4). Catalysed by sulfate adenylyltransferase subunit 1: cysN (BZ23_242); sulfate adenylyltransferase subunit 2: cysD (BZ23_241).
- Pyruvate + L-Aspartate 4-semialdehyde => (2S,4S)-4-Hydroxy-2,3,4,5-tetrahydrodipicolinate. L-Aspartate 4-semialdehyde + Pyruvate <=> (2S,4S)-4-Hydroxy-2,3,4,5-tetrahydrodipicolinate + H2O (R10147, EC 4.3.3.7). Catalysed by 4-hydroxy-tetrahydrodipicolinate synthase: dapA (BZ23_2371).
- (2S,4S)-4-Hydroxy-2,3,4,5-tetrahydrodipicolinate => 2,3,4,5-Tetrahydrodipicolinate. 2,3,4,5-Tetrahydrodipicolinate + NAD+ + H2O <=> (2S,4S)-4-Hydroxy-2,3,4,5-tetrahydrodipicolinate + NADH + H+ (R04198, EC 1.17.1.8). Catalysed by 4-hydroxy-tetrahydrodipicolinate reductase: dapB (BZ23_99).
- (2S,4S)-4-Hydroxy-2,3,4,5-tetrahydrodipicolinate => 2,3,4,5-Tetrahydrodipicolinate. 2,3,4,5-Tetrahydrodipicolinate + NADP+ + H2O <=> (2S,4S)-4-Hydroxy-2,3,4,5-tetrahydrodipicolinate + NADPH + H+ (R04199, EC 1.17.1.8). Catalysed by 4-hydroxy-tetrahydrodipicolinate reductase: dapB.

Other genes on the map
- asd (BZ23_3415): aspartate-semialdehyde dehydrogenase [K00133; EC 1.2.1.11]
